Sulfur cycle - Aestuarium zhoushanense
KEGG pathway rbz01320
Organism: Aestuarium zhoushanense (Prokaryotes > Bacteria > Alphaproteobacteria > Aestuarium)
Derived from the reference map by orthology, which does not show that the pathway is active here.
Class: Pathway map

Sulfur is one of the six most common chemical elements CHNOPS that constitute living organisms. This map shows a biogeochemical cycle of sulfur compounds and how different microorganisms are responsible for chemical transformations under different environments including atmospheric, hydrospheric and lithospheric environments. Details of chemical reactions and responsible enzymes are shown in map00920 for Sulfur metabolism. Here chemical transformations are represented by KEGG modules, including sulfur reduction from elemental sulfur to hydrogen sulfide by sulfur-reducing bacteria and archaea, sulfide oxidation from hydrogen sulfide to elemental sulfur by sulfur-oxidizing phototrophs, sulfur oxidataion from thiosulfate to sulfate by sulfur-oxidizing chemotrophs, dissimilatory sulfate reduction by sulfate-reducing bacteria and archaea, and assimilatory sulfate reduction by both prokaryotes and eukaryotes excluding animals.

Assimilatory sulfate reduction, sulfate => H2S (module M00176, complete in this genome)
1) Sulfate => Adenylyl sulfate. ATP + Sulfate <=> Diphosphate + Adenylyl sulfate (R00529, EC 2.7.7.4). Catalysed by bifunctional enzyme CysN/CysC: B9057_14815; sulfate adenylyltransferase subunit 2: B9057_14810.
2) Adenylyl sulfate => 3'-Phosphoadenylyl sulfate. ATP + Adenylyl sulfate <=> ADP + 3'-Phosphoadenylyl sulfate (R00509, EC 2.7.1.25). Catalysed by bifunctional enzyme CysN/CysC: B9057_14815.
3) 3'-Phosphoadenylyl sulfate => Sulfite. Thioredoxin + 3'-Phosphoadenylyl sulfate <=> Thioredoxin disulfide + Sulfite + Adenosine 3',5'-bisphosphate (R02021, EC 1.8.4.8). Catalysed by phosphoadenosine phosphosulfate reductase: B9057_08005.
4) Sulfite => Hydrogen sulfide. Hydrogen sulfide + 3 NADP+ + 3 H2O <=> Sulfite + 3 NADPH + 3 H+ (R00858, EC 1.8.1.2). Catalysed by sulfite reductase (NADPH) flavoprotein alpha-component: B9057_09860; sulfite reductase (NADPH) hemoprotein beta-component: B9057_08000.

Further reactions
- Thiosulfate => Sulfate. Thiosulfate + 5 H2O + 8 Ferricytochrome c <=> 2 Sulfate + 8 Ferrocytochrome c + 10 H+ (R10151). Catalysed by L-cysteine S-thiosulfotransferase: B9057_03150; L-cysteine S-thiosulfotransferase: B9057_03135; S-sulfosulfanyl-L-cysteine sulfohydrolase: B9057_03155; sulfane dehydrogenase subunit SoxC: B9057_03160; sulfur-oxidizing protein SoxY: B9057_03140; sulfur-oxidizing protein SoxZ: B9057_03145; S-disulfanyl-L-cysteine oxidoreductase SoxD: B9057_03165.
- Hydrogen sulfide => L-Cysteine. O-Acetyl-L-serine + Hydrogen sulfide <=> L-Cysteine + Acetate (R00897, EC 2.5.1.47). Catalysed by cysteine synthase: B9057_06400.

Modules complete in this genome
- Cysteine biosynthesis, serine => cysteine (M00021)
- Assimilatory sulfate reduction, sulfate => H2S (M00176)
- Sulfur oxidation, SOX system, thiosulfate => sulfate (M00595)
